One subsystem of Path2Models BMID000000141323, a genome-scale metabolic model of Streptococcus pasteurianus (strain ATCC 43144 / JCM 5346 / CDC 1723-81): 17 reactions and 27 genes.
The model assigns no subsystems; reactions are grouped by the KEGG pathway of their KEGG reaction, so a group may be only a fragment of its pathway. Arrows are two-way because the pipeline did not curate directions.

1. UDP-N-acetylmuramoyl-L-alanyl-D-glutamyl-meso-2,6-diaminoheptanedioate:D-alanyl-D-alanine ligase(ADP-forming), EC 6.3.2.10, 6.3.2.15
   H(+) + UDP-N-acetylmuramoyl-L-alanyl-D-glutamyl-6-carboxy-L-lysyl-D-alanyl-D-alanine + ADP + phosphate <=> UDP-N-acetylmuramoyl-L-alanyl-D-gamma-glutamyl-meso-2,6-diaminoheptanedioate(4-) + ATP + D-alanyl-D-alanine  (intracellular)
   Genes: SGPB_0529 or MetaCyc_GJYA_592_MONOMER
   KEGG R04617

2. D-alanine:D-alanine ligase (ADP-forming), EC 6.3.2.4
   H(+) + D-alanyl-D-alanine + ADP + phosphate <=> 2 D-alanine zwitterion + ATP  (intracellular)
   Genes: SGPB_0527 or MetaCyc_GJYA_590_MONOMER
   KEGG R01150

3. UDP-N-acetylmuramoyl-L-alanyl-D-glutamyl-L-lysine:alanyl-D-alanine ligase (ADP-forming), EC 6.3.2.10
   H(+) + ADP + UDP-N-acetyl-alpha-D-muramoyl-L-alanyl-gamma-D-glutamyl-L-lysyl-D-alanyl-D-alanine + phosphate <=> ATP + D-alanyl-D-alanine + UDP-N-acetylmuramoyl-L-alanyl-D-gamma-glutamyl-L-lysine(3-)  (intracellular)
   Genes: SGPB_0529
   KEGG R04573

4. UDP-N-acetylmuramoyl-L-alanyl-D-glutamate:L-lysine gamma-ligase (ADP-forming), EC 6.3.2.7
   H(+) + ADP + UDP-N-acetylmuramoyl-L-alanyl-D-gamma-glutamyl-L-lysine(3-) + phosphate <=> ATP + L-lysinium(1+) + UDP-N-acetylmuramoyl-L-alanyl-D-glutamate(4-)  (intracellular)
   Genes: SGPB_1578 or MetaCyc_GJYA_1648_MONOMER
   KEGG R02786

5. UDP-N-acetylmuramoyl-L-alanyl-D-glutamate:(L)-meso-2,6-diaminoheptanedioate gamma-ligase (ADP-forming), EC 6.3.2.13
   H(+) + UDP-N-acetylmuramoyl-L-alanyl-D-gamma-glutamyl-meso-2,6-diaminoheptanedioate(4-) + ADP + phosphate <=> ATP + meso-2,6-diaminopimelic acid dizwitterion + UDP-N-acetylmuramoyl-L-alanyl-D-glutamate(4-)  (intracellular)
   Genes: SGPB_1356 or MetaCyc_GJYA_1425_MONOMER
   KEGG R02788

6. UDP-N-acetylmuramoyl-L-alanine:D-glutamate ligase(ADP-forming), EC 6.3.2.9
   H(+) + ADP + phosphate + UDP-N-acetylmuramoyl-L-alanyl-D-glutamate(4-) <=> UDP-N-acetylmuramoyl-L-alaninate(3-) + ATP + D-glutamate  (intracellular)
   Genes: SGPB_0472 or MetaCyc_GJYA_535_MONOMER
   KEGG R02783

7. UDP-N-acetylmuramate:L-alanine ligase (ADP-forming), EC 6.3.2.8
   H(+) + UDP-N-acetylmuramoyl-L-alaninate(3-) + ADP + phosphate <=> ATP + L-alanine zwitterion + UDP-N-acetyl-alpha-D-muramate  (intracellular)
   Genes: SGPB_1635 or MetaCyc_GJYA_1705_MONOMER
   KEGG R03193

8. UDP-N-acetylmuramate:NADP+ oxidoreductase, EC 1.1.1.158
   H(+) + NADH(2-) + UDP-N-acetyl-3-O-(1-carboxylatovinyl)-alpha-D-glucosamine <=> UDP-N-acetyl-alpha-D-muramate + NAD(+)  (intracellular)
   Genes: SGPB_1082
   KEGG R03191

9. UDP-N-acetylmuramate:NADP+ oxidoreductase, EC 1.1.1.158
   H(+) + UDP-N-acetyl-3-O-(1-carboxylatovinyl)-alpha-D-glucosamine + NADPH <=> NADP(+) + UDP-N-acetyl-alpha-D-muramate  (intracellular)
   Genes: SGPB_1082 or MetaCyc_GJYA_1149_MONOMER
   KEGG R03192

10. undecaprenyl-diphosphate phosphohydrolase, EC 3.6.1.27
   H2O + Undecaprenyl diphosphate <=> H(+) + ditrans,octacis-undecaprenyl phosphate + phosphate  (intracellular)
   Genes: SGPB_0267 or MetaCyc_GJYA_312_MONOMER
   KEGG R05627

11. UDPMurAc(oyl-L-Ala-D-gamma-Glu-L-Lys-D-Ala-D-Ala):undecaprenyl-phosphate phospho-N-acetylmuramoyl-pentapeptide-transferase, EC 2.7.8.13
   undecaprenyldiphosphonato-N-acetylmuramoyl-L-alanyl-D-gamma-glutamyl-L-lysyl-D-alanyl-D-alanine + UMP(2-) <=> UDP-N-acetyl-alpha-D-muramoyl-L-alanyl-gamma-D-glutamyl-L-lysyl-D-alanyl-D-alanine + ditrans,octacis-undecaprenyl phosphate  (intracellular)
   Genes: SGPB_0369
   KEGG R05629

12. UDP-N-acetylmuramoyl-L-alanyl-gamma-D-glutamyl-meso-2,6-diaminopimeloyl-D-alanyl-D-alanine:undecaprenyl-phosphate phospho-N-acetylmuramoyl-pentapeptide-transferase, EC 2.7.8.13
   UDP-N-acetylmuramoyl-L-alanyl-D-glutamyl-6-carboxy-L-lysyl-D-alanyl-D-alanine + ditrans,octacis-undecaprenyl phosphate <=> N-acetylmuramoyl-L-alanyl-D-glutamyl-meso-2,6-diaminopimelyl-D-alanyl-D-alanine-diphosphoundecaprenol + UMP(2-)  (intracellular)
   Genes: SGPB_0369 or MetaCyc_GJYA_420_MONOMER
   KEGG R05630

13. UDP-N-acetyl-D-glucosamine:undecaprenyl-diphospho-N-acetylmuramoyl-L-alanyl-gamma-D-glutamyl-meso-2,6-diaminopimeloyl-D-alanyl-D-alanine 4-beta-N-acetylglucosaminlytransferase, EC 2.4.1.227
   H(+) + N-acetylmuramoyl-L-alanyl-D-glutamyl-meso-2,6-diaminopimelyl-D-alanyl-D-alanine-diphosphoundecaprenyl-N-acetylglucosamine + UDP <=> N-acetylmuramoyl-L-alanyl-D-glutamyl-meso-2,6-diaminopimelyl-D-alanyl-D-alanine-diphosphoundecaprenol + UDP-N-acetyl-alpha-D-glucosamine(2-)  (intracellular)
   Genes: SGPB_0473 or MetaCyc_GJYA_536_MONOMER
   KEGG R05032, R06174

14. Phosphoenolpyruvate:UDP-N-acetyl-D-glucosamine 1-carboxyvinyl-transferase, EC 2.5.1.7
   UDP-N-acetyl-alpha-D-glucosamine(2-) + phosphoenolpyruvate <=> UDP-N-acetyl-3-O-(1-carboxylatovinyl)-alpha-D-glucosamine + phosphate  (intracellular)
   Genes: SGPB_0639 or SGPB_0658 or MetaCyc_GJYA_702_MONOMER or MetaCyc_GJYA_721_MONOMER
   KEGG R00660

15. UDP-N-acetyl-D-glucosamine:N-acetyl-alpha-D-muramyl(oyl-L-Ala-gamma-D-Glu-L-Lys-D-Ala-D-Ala)-diphosphoundecaprenol 4-beta-N-acetylglucosaminlytransferase, EC 2.4.1.227
   H(+) + undecaprenyldiphosphonato-N-acetyl-(N-acetylglucosaminyl)muramoyl-L-alanyl-gamma-D-glutamyl-L-lysyl-D-alanyl-D-alanine + UDP <=> undecaprenyldiphosphonato-N-acetylmuramoyl-L-alanyl-D-gamma-glutamyl-L-lysyl-D-alanyl-D-alanine + UDP-N-acetyl-alpha-D-glucosamine(2-)  (intracellular)
   Genes: SGPB_0473 or MetaCyc_GJYA_536_MONOMER
   KEGG R05662, R06173

16. L-alanyl-tRNA:undecaprenyl-diphospho-N-acetylmuramoyl-(N-acetylglucosamine)-L-alanyl-gamma-D-glutamyl-L-lysyl-(L-alanyl)-D-alanyl-D-alanine alanyltransferase, EC 2.3.2.-
   Undecaprenyl-diphospho-N-acetylmuramoyl-(N-acetylglucosamine)-L-alanyl-gamma-D-glutamyl-L-lysyl-(L-alanyl-L-alanyl)-D-alanyl-D-alanine + tRNA(Ala) <=> Undecaprenyl-diphospho-N-acetylmuramoyl-(N-acetylglucosamine)-L-alanyl-gamma-D-glutamyl-L-lysyl-(L-alanyl)-D-alanyl-D-alanine + Ala-tRNA(Ala)  (intracellular)
   Genes: SGPB_1405 or SGPB_1542
   KEGG R08780

17. L-alanyl-tRNA:undecaprenyl-diphospho-N-acetylmuramoyl-(N-acetylglucosamine)-L-alanyl-gamma-D-glutamyl-L-lysyl-D-alanyl-D-alanine N6-alanyltransferase, EC 2.3.2.10
   undecaprenyldiphosphonato-N-acetyl-(N-acetylglucosaminyl)muramoyl-L-alanyl-gamma-D-glutamyl-L-lysyl-D-alanyl-D-alanine + Ala-tRNA(Ala) <=> Undecaprenyl-diphospho-N-acetylmuramoyl-(N-acetylglucosamine)-L-alanyl-gamma-D-glutamyl-L-lysyl-(L-alanyl)-D-alanyl-D-alanine + tRNA(Ala)  (intracellular)
   Genes: SGPB_1404
   KEGG R08779

Genes: SGPB_0529, MetaCyc_GJYA_592_MONOMER, SGPB_1356, MetaCyc_GJYA_1425_MONOMER, SGPB_1635, MetaCyc_GJYA_1705_MONOMER, SGPB_0472, MetaCyc_GJYA_535_MONOMER, SGPB_0527, MetaCyc_GJYA_590_MONOMER, SGPB_0639, SGPB_0658, MetaCyc_GJYA_702_MONOMER, MetaCyc_GJYA_721_MONOMER, SGPB_1082, MetaCyc_GJYA_1149_MONOMER, SGPB_0267, MetaCyc_GJYA_312_MONOMER, SGPB_0473, MetaCyc_GJYA_536_MONOMER, SGPB_0369, SGPB_1578, MetaCyc_GJYA_1648_MONOMER, MetaCyc_GJYA_420_MONOMER, SGPB_1405, SGPB_1542, SGPB_1404

Subsystem: Peptidoglycan biosynthesis